# 1-Acyl-sn-glycero-3-phosphoethanolamine (N-C14:0) metabolism (SMP0700818)

Organism: [Clostridium] symbiosum ATCC 14940
Category: Metabolite Pathway / Metabolic
Propagated by homology from SMP0653278

## Summary
The metabolism of 1-Acyl-sn-glycero-3-phosphoethanolamine compounds represents a tightly coordinated sequence of biosynthetic and degradative processes that connect lipid metabolism with central carbon pathways such as glycolysis. The pathway typically begins with the formation of glycerol 3-phosphate, generated through the NADPH-dependent reduction of dihydroxyacetone phosphate (DHAP) by glycerol-3-phosphate dehydrogenase, linking the lipid pathway to glycolytic intermediates. This glycerol 3-phosphate then serves as a foundational scaffold for phospholipid biosynthesis. In the first acylation step, glycerol-3-phosphate acyltransferase transfers an acyl group from a corresponding acyl-CoA (such as lauroyl-, myristoyl-, or palmitoyl-CoA) to the sn-1 position, producing a lysophosphatidic acid (LysoPA) species. A second acyl chain, typically unsaturated, is added at the sn-2 position by 1-acylglycerol-3-phosphate O-acyltransferase, forming a fully acylated phosphatidic acid (PA). This PA is then activated by CDP-diglyceride synthetase using cytidine triphosphate (CTP) to yield CDP-diacylglycerol (CDP-DG), a key intermediate in the biosynthesis of phospholipids. Through the action of phosphatidylserine synthase, L-serine is incorporated to form phosphatidylserine (PS), which is subsequently decarboxylated by phosphatidylserine decarboxylase to produce phosphatidylethanolamine (PE). This PE can then undergo N-acylation of its ethanolamine headgroup, catalyzed by phospholipase A1, which transfers an additional acyl group (often saturated) from an acyl-CoA to form 1-Acyl-sn-glycero-3-phosphoethanolamine (N-acyl-PE). At this point, the N-acyl-PE molecule may function as a membrane-associated signaling or structural lipid. However, it can also be routed back into central metabolism. Glycerophosphoryl diester phosphodiesterase hydrolyzes the compound to yield 1-acyl-sn-glycerol 3-phosphate, ethanolamine, and a proton. The liberated ethanolamine is further catabolized by ethanolamine ammonia-lyase, which converts it into acetaldehyde and ammonia. Acetaldehyde is then oxidized by acetaldehyde dehydrogenase in the presence of NAD⁺ and Coenzyme A to form acetyl-CoA, a core metabolic intermediate that feeds directly into the TCA cycle or glycolysis via the acetyl-CoA.